Phenylalanine metabolism - Staphylococcus aureus subsp. aureus JKD6008 (MRSA/VISA)
KEGG pathway suk00360
Organism: Staphylococcus aureus subsp. aureus JKD6008 (MRSA/VISA) (Prokaryotes > Bacteria > Bacilli > Staphylococcus)
The steps and any description are KEGG's general ones. This genome's genes are matched to them by orthology.
Class: Metabolism > Amino acid metabolism

[Reactions]
* Phenylpyruvate <=> L-Phenylalanine. L-Phenylalanine + 2-Oxoglutarate <=> Phenylpyruvate + L-Glutamate (R00694, EC 2.6.1.9). Catalysed by histidinol-phosphate aminotransferase: SAA6008_00739, hisC (SAA6008_02736).
* D-Phenylalanine <=> Phenylpyruvate. D-Phenylalanine + 2-Oxoglutarate <=> Phenylpyruvate + D-Glutamate (R01582, EC 2.6.1.21). Catalysed by D-alanine transaminase: dat (SAA6008_01722).
